445970.5 (emmamglass/ProbioticsAndWomensHealth): Ubiquinone and other terpenoid-quinone biosynthesis
Organism: Alistipes putredinis DSM 17216
12 reactions and 13 genes.
The model file names no subsystems; reactions are grouped by the subsystem or pathway that their identifiers have in BiGG, VMH, KEGG or MetaCyc, so a group may be only a fragment of its pathway.
Identifiers like mem:Memar_1232 are KEGG genes, often of other species, which seem to stand in for this genome's matching genes.

reaction | equation | compartment | EC | gene rule | PMID
rxn32357_c: R05614 | 2-Octaprenyl-3-methyl-5-hydroxy-6-methoxy-1,4-benzoquinone + S-Adenosyl-L-methionine ⇌ Ubiquinone-8 + S-Adenosyl-homocysteine + 3 H+ | cytosol | 2.1.1.64 | mem:Memar_1232 or tee:Tel_02895 | -
rxn03395_c: S-Adenosyl-L-Methionine:3-(All-Trans-Octaprenyl)Benzene-1,2-Diol 2-O-Methyltransferase | 2-Octaprenyl-6-hydroxyphenol + S-Adenosyl-L-methionine ⇌ 2-Octaprenyl-6-methoxyphenol + S-Adenosyl-homocysteine + H+ | cytosol | 2.1.1.222 | mem:Memar_1232 or tee:Tel_02895 | -
rxn33220_c: S-Adenosyl-L-Methionine:3-Polyprenylcatechol 1-O-Methyltransferase; | 3-Polyprenylcatechol + S-Adenosyl-L-methionine ⇌ 2-Polyprenyl-6-methoxyphenol + S-Adenosyl-homocysteine + H+ | cytosol | 2.1.1.-, 2.1.1.222 | mem:Memar_1232 or tee:Tel_02895 | -
rxn15785_c: R08781 | 2-Polyprenyl-3-methyl-5-hydroxy-6-methoxy-1,4-benzoquinone + S-Adenosyl-L-methionine ⇌ S-Adenosyl-homocysteine + Q | cytosol | 2.1.1.114, 2.1.1.64 | mem:Memar_1232 or tee:Tel_02895 | -
rxn15754_c: R08588 | Dehypoxanthine futalosine → Cyclic de-hypoxanthine futalosine + 2 H+ | cytosol | 1.21.-.- | aok:A3BBH6_19930 or dte:Dester_1496 | -
rxn33766_c: 4-hydroxy-3-polyprenylbenzoate carboxy-lyase | 2-Polyprenylphenol + CO2 ⇌ H+ + 4-Hydroxy-3-polyprenylbenzoate | cytosol | 4.1.1.- | afd:Alfi_1664 or acou:A5CBH24_17520 | -
rxn11643_c: Polyisopentenylpyrolinate:4-hydroxybenzoate nonaprenyltransferase | Polyprenyl diphosphate + 4-Hydroxybenzoate ⇌ 4-Hydroxy-3-polyprenylbenzoate + PPi + H+ | cytosol | 2.5.1.-, 2.5.1.39 | afd:Alfi_3179 | -
rxn37937_c: Tyrosine Transaminase | L-Tyrosine + 2-Oxoglutarate ⇌ p-hydroxyphenylpyruvate + L-Glutamate | cytosol | 2.6.1.1, 2.6.1.5, 2.6.1.57 | mdv:C5Q96_00430 or llo:LLO_1324 | -
rxn11156_c: Nadh:Menaquinone Oxidoreductase | mql7 + NADH + H+ ⇌ Menaquinol + NAD | cytosol | 1.6.5.2 | dat:HRM2_16600 or dml:Dmul_08400 | -
rxn04673_c: rxn04673 | 1-4-Dihydroxy-2-naphthoate + Phytyl diphosphate → Demethylphylloquinone + CO2 + PPi + 2 H+ | cytosol | 2.5.1.- | ada:A5CPEGH6_14450 | -
rxn00965_c: 4-Hydroxybenzoyl-CoA hydrolase | 4-Hydroxybenzoyl-CoA + H2O → CoA + H+ + 4-Hydroxybenzoate | cytosol | 3.1.2.23 | cmai:BFX80_09195 | -
rxn03893_c: All-Trans-Octaprenyl-Diphosphate:4-Hydroxybenzoate 3-Octaprenyltransferase | 4-Hydroxybenzoate + Farnesylfarnesylgeraniol → 3-Octaprenyl-4-hydroxybenzoate + PPi + H+ | cytosol | 2.5.1.-, 2.5.1.39 | afd:Alfi_3179 | -